Cardiolipin Biosynthesis CL(16:0/18:0/18:2(9Z,11Z)/i-22:0) (PW323935)

Organism: Mus musculus
Category: Metabolic
Propagated by homology from PW239829

Description
Cardiolipin (CL) is an important component of the inner mitochondrial membrane where it constitutes about 20% of the total lipid composition. It is essential for the optimal function of numerous enzymes that are involved in mitochondrial energy metabolism (Wikipedia). Cardiolipin biosynthesis occurs mainly in the mitochondria, but there also exists an alternative synthesis route for CDP-diacylglycerol that takes place in the endoplasmic reticulum. This second route may supplement this pathway. All membrane-localized enzymes are coloured dark green in the image. First, dihydroxyacetone phosphate (or glycerone phosphate) from glycolysis is used by the cytosolic enzyme glycerol-3-phosphate dehydrogenase [NAD(+)] to synthesize sn-glycerol 3-phosphate. Second, the mitochondrial outer membrane enzyme glycerol-3-phosphate acyltransferase esterifies an acyl-group to the sn-1 position of sn-glycerol 3-phosphate to form 1-acyl-sn-glycerol 3-phosphate (lysophosphatidic acid or LPA). Third, the enzyme 1-acyl-sn-glycerol-3-phosphate acyltransferase converts LPA into phosphatidic acid (PA or 1,2-diacyl-sn-glycerol 3-phosphate) by esterifying an acyl-group to the sn-2 position of the glycerol backbone. PA is then transferred to the inner mitochondrial membrane to continue cardiolipin synthesis. Fourth, magnesium-dependent phosphatidate cytidylyltransferase catalyzes the conversion of PA into CDP-diacylglycerol. Fifth, CDP-diacylglycerol--glycerol-3-phosphate 3-phosphatidyltransferase synthesizes phosphatidylglycerophosphate (PGP). Sixth, phosphatidylglycerophosphatase and protein-tyrosine phosphatase dephosphorylates PGP to form phosphatidylglycerol (PG). Last, cardiolipin synthase catalyzes the synthesis of cardiolipin by transferring a phosphatidyl group from a second CDP-diacylglycerol to PG. It requires a divalent metal cation cofactor.

Proteins
Glycerol-3-phosphate dehydrogenase [NAD(+)], cytoplasmic (Gpd1, P13707); Glycerol-3-phosphate dehydrogenase [NAD(+)], cytoplasmic (Gpd1, Q5DTS5); 1-Acyl-sn-glycerol-3-phosphate acyltransferase epsilon (Agpat5, Q9D1E8); 1-acyl-sn-glycerol-3-phosphate acyltransferase epsilon (Agpat5, Q8CGN6); Phosphatidate cytidylyltransferase 2 (Cds2, Q99L43); Phosphatidate cytidylyltransferase 2 (Cds2, Q6NSU1); CDP-diacylglycerol--glycerol-3-phosphate 3-phosphatidyltransferase, mitochondrial (Pgs1, Q8BHF7); CDP-diacylglycerol--glycerol-3-phosphate 3-phosphatidyltransferase, mitochondrial (Pgs1, Q8R4R7); Phosphatidylglycerophosphatase and protein-tyrosine phosphatase 1 (Ptpmt1, Q66GT5); Phosphatidylglycerophosphatase and protein-tyrosine phosphatase 1 (Ptpmt1, Q9D622); Glycerol-3-phosphate acyltransferase; Cardiolipin synthase

Genes in the diagram
Gpam, Crls1

Metabolites
CDP-DG(16:0/18:0); CDP-DG(18:2(9Z,11Z)/i-22:0); Coenzyme A; Cytidine monophosphate; Cytidine triphosphate; Dihydroxyacetone phosphate; Glycerol 3-phosphate; Hydrogen Ion; LysoPA(16:0/0:0); NAD; NADH; PA(16:0/18:0); PG(16:0/16:0); PGP(16:0/18:0); Phosphate; Pyrophosphate; Stearoyl-CoA; Water

Reactions among these elements
1. Dihydroxyacetone phosphate + NADH => Glycerol 3-phosphate + NAD; catalysed by Glycerol-3-phosphate dehydrogenase [NAD(+)], cytoplasmic (Gpd1)
2. LysoPA(16:0/0:0) + Stearoyl-CoA => PA(16:0/18:0) + Coenzyme A; catalysed by 1-Acyl-sn-glycerol-3-phosphate acyltransferase epsilon (Agpat5)
3. Cytidine triphosphate + PA(16:0/18:0) => Pyrophosphate + CDP-DG(16:0/18:0); catalysed by Phosphatidate cytidylyltransferase 2 (Cds2)
4. CDP-DG(16:0/18:0) + Glycerol 3-phosphate => PGP(16:0/18:0) + Cytidine monophosphate; catalysed by CDP-diacylglycerol--glycerol-3-phosphate 3-phosphatidyltransferase, mitochondrial (Pgs1)